One subsystem of Path2Models BMID000000141536, a genome-scale metabolic model of Thermoanaerobacter mathranii (strain DSM 11426 / CIP 108742 / A3): 2 reactions and 2 genes.
The model assigns no subsystems; reactions are grouped by the KEGG pathway of their KEGG reaction, so a group may be only a fragment of its pathway. Arrows are two-way because the pipeline did not curate directions.

- H2O + Benzoyl phosphate <=> 2 H(+) + benzoate + phosphate in the intracellular. Benzoyl phosphate phosphohydrolase (EC 3.6.1.7), encoded by Tmath_1565.
- H2O + benzamide <=> NH4(+) + benzoate in the intracellular. Acylamide aminohydrolase (EC 3.5.1.13, 3.5.1.4, 3.5.5.1), encoded by Tmath_1698.

Subsystem: Aminobenzoate degradation